2016_01_18_meoh_models (marichards/methanococcus): Arginine Biosynthesis
Organism: an organism or community that the file does not name
9 reactions and 8 genes.

- 2-Oxoglutarate + N-Acetylornithine <=> L-Glutamate + 2-Acetamido-5-oxopentanoate in the cytosol. N2-Acetyl-L-ornithine:2-oxoglutarate aminotransferase (EC 2.6.1.11), encoded by mmp1101.
- Acetyl-CoA + L-Glutamate => H+ + CoA + N-Acetyl-L-glutamate in the cytosol. Acetyl-CoA:L-glutamate N-acetyltransferase (EC 2.3.1.1), encoded by mmp0897.
- L-Glutamate + N-Acetylornithine <=> N-Acetyl-L-glutamate + Ornithine in the cytosol. N2-Acetyl-L-ornithine:L-glutamate N-acetyltransferase (EC 2.3.1.35), encoded by mmp0897.
- Carbamoylphosphate + Ornithine => 2 H+ + Phosphate + Citrulline in the cytosol. Carbamoyl-phosphate:L-ornithine carbamoyltransferase (EC 2.1.3.3), encoded by mmp0553.
- ATP + L-Aspartate + Citrulline <=> L-Argininosuccinate + PPi + AMP in the cytosol. L-Citrulline:L-aspartate ligase (AMP-forming) (EC 6.3.4.5), encoded by mmp0073.
- L-Argininosuccinate <=> Fumarate + L-Arginine in the cytosol. N-(L-Argininosuccinate) arginie-lyase (EC 4.3.2.1), encoded by mmp0013.
- H2O + N-Acetylornithine <=> Acetate + Ornithine in the cytosol. N2-Acetyl-L-ornithine amidohydrolase (EC 3.5.1.14, 3.5.1.16), encoded by mmp1398.
- H+ + ATP + N-Acetyl-L-glutamate <=> ADP + n-acetylglutamyl-phosphate in the cytosol. ATP:N-acetyl-L-glutamate 5-phosphotransferase (EC 2.7.2.8), encoded by mmp0063.
- NADPH + n-acetylglutamyl-phosphate => NADP + Phosphate + 2-Acetamido-5-oxopentanoate in the cytosol. N-Acetyl-L-glutamate-5-semialdehyde:NADP+ 5-oxidoreductase (EC 1.2.1.38), encoded by mmp0116.